# Pentose and glucuronate interconversions - Pseudomonas aeruginosa RP73
KEGG pathway prp00040
Organism: Pseudomonas aeruginosa RP73 (Prokaryotes > Bacteria > other Gammaproteobacteria > Pseudomonas)
Genes are placed on KEGG's reference pathway by orthology. The organism may not use every step.
Class: Metabolism > Carbohydrate metabolism

Reactions:
UDP-glucose <=> UDP-glucuronate. UDP-glucose + H2O + 2 NAD+ <=> UDP-glucuronate + 2 NADH + 2 H+ (R00286, EC 1.1.1.22). Catalysed by UDPglucose 6-dehydrogenase: M062_10535, M062_18850.
D-Xylulose <=> D-Xylulose 5-phosphate. ATP + D-Xylulose <=> ADP + D-Xylulose 5-phosphate (R01639, EC 2.7.1.17). Catalysed by xylulokinase: M062_12220.
D-Glucose 1-phosphate => UDP-glucose. UTP + D-Glucose 1-phosphate <=> Diphosphate + UDP-glucose (R00289, EC 2.7.7.9). Catalysed by UTP--glucose-1-phosphate uridylyltransferase: M062_10540.
2,5-Dioxopentanoate => 2-Oxoglutarate. 2,5-Dioxopentanoate + NADP+ + H2O <=> 2-Oxoglutarate + NADPH + H+ (R00264, EC 1.2.1.26). Catalysed by 2,5-dioxopentanoate dehydrogenase: M062_06820, M062_11495.
2-Dehydro-3-deoxy-D-gluconate <=> (4S)-4,6-Dihydroxy-2,5-dioxohexanoate. 2-Dehydro-3-deoxy-D-gluconate + NAD+ <=> (4S)-4,6-Dihydroxy-2,5-dioxohexanoate + NADH + H+ (R01542, EC 1.1.1.127). Catalysed by 2-dehydro-3-deoxy-D-gluconate 5-dehydrogenase: M062_11660.
D-Ribulose 5-phosphate <=> D-Xylulose 5-phosphate (R01529, EC 5.1.3.1). Catalysed by ribulose-phosphate 3-epimerase: M062_03050.
D-Ribulose 1-phosphate <=> Glycerone phosphate + Glycolaldehyde (R12696, EC 4.1.2.17). Catalysed by L-fuculose-phosphate aldolase: M062_01100.

Compounds on the reference map, across all species:
Pyruvate; 2-Oxoglutarate; UDP-glucose; D-Glucose 1-phosphate; Glycerone phosphate; Glycerol; UDP-glucuronate; D-Xylose; D-Glucuronate; D-Ribulose 5-phosphate; 2-Dehydro-3-deoxy-D-gluconate; D-Arabinose; D-Xylulose 5-phosphate; L-Arabinose; Glycolaldehyde; D-Ribulose; D-Xylulose; L-Xylulose; D-Galacturonate; Xylitol; 2,5-Dioxopentanoate; Pectate; Ribitol; D-Lyxose; D-Xylonate; L-Ribulose; D-Mannonate; L-Arabitol; D-Tagaturonate; 3-Dehydro-L-gulonate; Pectin; CDP-ribitol; L-Gulonate; D-Altronate; D-Fructuronate; D-Ribitol 5-phosphate; L-Ribulose 5-phosphate; L-Lyxose; D-Arabitol; D-Xylonolactone; Digalacturonate; L-Glyceraldehyde; D-Xylono-1,4-lactone; beta-D-Glucuronoside; L-Xylulose 5-phosphate; 2-Dehydro-3-deoxy-D-xylonate; 5-Dehydro-4-deoxy-D-glucuronate; (4S)-4,6-Dihydroxy-2,5-dioxohexanoate; (4R,5S)-4,5,6-Trihydroxy-2,3-dioxohexanoate; D-Glucuronate 1-phosphate; L-Xylonate; L-Lyxonate; 4-(4-Deoxy-alpha-D-gluc-4-enuronosyl)-D-galacturonate; L-Xylulose 1-phosphate; 3-Dehydro-L-gulonate 6-phosphate; L-Galactonate; 2-Dehydro-3-deoxy-L-galactonate; D-Ribulose 1-phosphate; 4-Deoxy-L-threo-hex-4-enopyranuronate

Related pathways:
Glycolysis / Gluconeogenesis; Citrate cycle (TCA cycle); Pentose phosphate pathway; Galactose metabolism; Ascorbate and aldarate metabolism; Amino sugar and nucleotide sugar metabolism; Glycerolipid metabolism; Inositol phosphate metabolism; Riboflavin metabolism
